One subsystem of Path2Models BMID000000140657, a genome-scale metabolic model of Aeromonas veronii (strain B565): 14 reactions and 23 genes.
The model assigns no subsystems; reactions are grouped by the KEGG pathway of their KEGG reaction, so a group may be only a fragment of its pathway. Arrows are two-way because the pipeline did not curate directions.

- H(+) + ATP + flavin mononucleotide <=> diphosphate(3-) + FAD in the intracellular. ATP:FMN adenylyltransferase (EC 2.7.7.2), encoded by B565_3474 or MetaCyc_GHKF_3573_MONOMER.
- 3 H2O + GTP <=> 2 H(+) + diphosphate(3-) + formate + 2,5-diamino-4-hydroxy-6-(5-phosphonatoribosylamino)pyrimidine(3-) in the intracellular. GTP 7,8-8,9-dihydrolase (diphosphate-forming) (EC 3.5.4.25), encoded by B565_2312 or B565_3221 or MetaCyc_GHKF_1257_MONOMER or MetaCyc_GHKF_1266_MONOMER or MetaCyc_GHKF_1275_MONOMER or MetaCyc_GHKF_2390_MONOMER or MetaCyc_GHKF_3312_MONOMER.
- H(+) + H2O + 2,5-diamino-4-hydroxy-6-(5-phosphonatoribosylamino)pyrimidine(3-) <=> NH4(+) + 5-amino-6-(5-phospho-D-ribosylamino)uracil in the intracellular. 2,5-Diamino-6-hydroxy-4-(5-phosphoribosylamino)-pyrimidine 2-aminohydrolase (EC 3.5.4.26), encoded by B565_3223 or MetaCyc_GHKF_3314_MONOMER.
- H(+) + 5-amino-6-(5-phospho-D-ribosylamino)uracil + NADPH <=> 5-amino-6-(5-phospho-D-ribitylamino)uracil + NADP(+) in the intracellular. 5-amino-6-(5-phosphoribitylamino)uracil:NADP+ 1'-oxidoreductase (EC 1.1.1.193), encoded by B565_3223 or MetaCyc_GHKF_3314_MONOMER.
- 5-amino-6-(D-ribitylamino)uracil + phosphate <=> 5-amino-6-(5-phospho-D-ribitylamino)uracil + H2O in the intracellular. R07280 (EC 3.1.3.-), no gene assigned.
- 2 H(+) + flavin mononucleotide + NADPH <=> FMNH2 + NADP(+) in the intracellular. FMNH2:NADP+ oxidoreductase (EC 1.5.1.-, 1.5.1.29, 1.5.1.38, 1.5.1.39), encoded by B565_3964 or MetaCyc_GHKF_2396_MONOMER or MetaCyc_GHKF_4101_MONOMER.
- 2 H(+) + NADH(2-) + flavin mononucleotide <=> FMNH2 + NAD(+) in the intracellular. FMNH2:NAD+ oxidoreductase (EC 1.5.1.-, 1.5.1.29, 1.5.1.39, 1.5.1.41, 1.5.1.42), encoded by B565_3964.
- H(+) + 1-deoxy-L-glycero-tetrulose 4-phosphate + formate <=> D-ribulose 5-phosphate(2-) in the intracellular. D-ribulose 5-phosphate formate-lyase (L-3,4-dihydroxybutan-2-one 4-phosphate-forming) (EC 4.1.99.12), encoded by B565_1299 or B565_3221 or MetaCyc_GHKF_1353_MONOMER or MetaCyc_GHKF_3312_MONOMER.
- H2O + flavin mononucleotide <=> riboflavin + phosphate in the intracellular. riboflavin-5-phosphate phosphohydrolase (acid optimum) (EC 3.1.3.-, 3.1.3.2), encoded by B565_3641.
- H(+) + flavin mononucleotide + ADP <=> riboflavin + ATP in the intracellular. ATP:riboflavin 5'-phosphotransferase (EC 2.7.1.26), encoded by B565_3474 or MetaCyc_GHKF_3573_MONOMER.
- H(+) + riboflavin + 5-amino-6-(D-ribitylamino)uracil <=> H(+) + 2 6,7-dimethyl-8-(1-D-ribityl)lumazine in the intracellular. 6,7-Dimethyl-8-(1-D-ribityl)lumazine:6,7-dimethyl-8-(1-D-ribityl)lumazine 2,3-butanediyltransferase (EC 2.5.1.9), encoded by B565_1807 or B565_3222 or MetaCyc_GHKF_1877_MONOMER or MetaCyc_GHKF_3313_MONOMER.
- H(+) + 6,7-dimethyl-8-(1-D-ribityl)lumazine + 2 H2O + phosphate <=> H(+) + 1-deoxy-L-glycero-tetrulose 4-phosphate + 5-amino-6-(D-ribitylamino)uracil in the intracellular. 5-amino-6-(D-ribitylamino)uracil butanedionetransferase (EC 2.5.1.78, 2.5.1.9), encoded by B565_3220 or MetaCyc_GHKF_3311_MONOMER.
- H(+) + CDP + flavin mononucleotide <=> riboflavin + CTP(3-) in the intracellular. CTP:riboflavin 5'-phosphotransferase (EC 2.7.1.161), encoded by B565_3474.
- 3 H2O + GTP <=> 2 H(+) + 2-amino-5-formylamino-6-(1-D-ribosylamino)pyrimidin-4(3H)-one 5'-phosphate + 2 phosphate in the intracellular. GTP 8,9-hydrolase (phosphate-forming) (EC 3.5.4.29), encoded by MetaCyc_GHKF_1257_MONOMER or MetaCyc_GHKF_1266_MONOMER or MetaCyc_GHKF_1275_MONOMER.

Subsystem: Riboflavin metabolism